One subsystem of modelGb7_bin15 (Angione-Lab/XTREAM-WP2-metabolic-modelling), a genome-scale metabolic model of an organism or community that the file does not name: 5 reactions and 1 gene.
The model file names no subsystems; reactions are grouped by the subsystem or pathway that their identifiers have in BiGG, VMH, KEGG or MetaCyc, so a group may be only a fragment of its pathway.

reaction | equation | compartment | EC | gene rule | PMID
L-alanine dehydrogenase | L-Alanine + H2O + Nicotinamide adenine dinucleotide => H+ + Nicotinamide adenine dinucleotide - reduced + Ammonium + Pyruvate | cytosol | 1.4.1.1 | - | -
Carbamoyl-phosphate synthase (glutamine-hydrolysing) | 2 ATP + L-Glutamine + H2O + Bicarbonate => 2 ADP + Carbamoyl phosphate + L-Glutamate + 2 H+ + Phosphate | cytosol | - | NODE_4542_length_10683_cov_118_853500 | -
Carboxyspermidine dehydrogenase | L-Aspartate 4-semialdehyde + H+ + Nicotinamide adenine dinucleotide phosphate - reduced + Putrescine => Carboxyspermidine + H2O + Nicotinamide adenine dinucleotide phosphate | cytosol | 1.5.1.43 | - | -
Carboxynorspermidine decarboxylase | Carboxyspermidine + H+ => CO2 + Spermidine | cytosol | 4.1.1.96 | - | -
Pyridoxal-5-phosphate synthase | Glyceraldehyde 3-phosphate + L-Glutamine + Alpha-D-Ribose 5-phosphate => L-Glutamate + 3 H2O + H+ + Phosphate + Pyridoxal 5'-phosphate | cytosol | - | - | -

Subsystem: Amino Acid Metabolism